glucosinolate biosynthesis from trihomomethionine in an organism or community that the file does not name
Subsystem of C_beijerinckii_13821 (DriesClose/Validation-PaRMMoSaHN), a genome-scale metabolic model of an organism or community that the file does not name. It holds 7 reactions and 5 genes.

- H2O + L-Cysteine => H+ + Pyruvate + NH3 + H2S in the cytosol. L-Cysteine hydrogen-sulfide-lyase (deaminating; pyruvate-forming) (EC 4.4.1.1, 4.2.1.15), encoded by EGBHEG_14115 or EGBHEG_16955 or EGBHEG_23870 or EGBHEG_23875 or EGBHEG_25975. KEGG R00782; MetaNetX MNXR96994.
- H2O + L-Cystine <=> Pyruvate + NH3 + Thiocysteine in the cytosol. L-Cystine L-Cysteine-lyase (deaminating) (EC 4.4.1.1, 4.2.1.15), encoded by EGBHEG_14115 or EGBHEG_16955 or EGBHEG_23870 or EGBHEG_23875 or EGBHEG_25975. KEGG R02408; MetaNetX MNXR96943.
- H2O + Cystathionine => Pyruvate + NH3 + Homocysteine in the cytosol. Cystathionine L-homocysteine-lyase (deaminating) (EC 4.4.1.13, 4.4.1.6, 4.4.1.8), encoded by EGBHEG_16955 or EGBHEG_23870 or EGBHEG_23875 or EGBHEG_25975.
- H2O + Selenocystathionine => Pyruvate + NH3 + Selenohomocysteine in the cytosol. Selenocystathionine L-homocysteine-lyase (deaminating) (EC 4.4.1.13, 4.4.1.6, 4.4.1.8), encoded by EGBHEG_16955 or EGBHEG_23870 or EGBHEG_23875 or EGBHEG_25975. KEGG R04941; MetaNetX MNXR104316.
- H2O + H+ + S-Alkyl-L-cysteine => Pyruvate + NH3 + Alkyl thiol in the cytosol. S-Alkyl-L-cysteine alkylthiol-lyase (deaminating) (EC 4.4.1.13, 4.4.1.6, 4.4.1.8), encoded by EGBHEG_16955 or EGBHEG_23870 or EGBHEG_23875 or EGBHEG_25975. KEGG R02953; MetaNetX MNXR107849.
- H2O + H+ + S-Aryl-L-cysteine => Pyruvate + NH3 + RSH in the cytosol. RS-CH2-CH(NH3+)COO- thiol-lyase (deaminating) (EC 4.4.1.13, 4.4.1.6, 4.4.1.8), encoded by EGBHEG_16955 or EGBHEG_23870 or EGBHEG_23875 or EGBHEG_25975. KEGG R03528; MetaNetX MNXR108231.
- H2O + (2R)-2-azaniumyl-4-{[(2R)-2-azaniumyl-2-carboxylatoethyl]sulfanyl}butanoate => Pyruvate + NH3 + Homocysteine in the cytosol. L-cystathionine L-homocysteine-lyase (deaminating; pyruvate-forming) (EC 4.4.1.13, 4.4.1.6, 4.4.1.8), encoded by EGBHEG_16955 or EGBHEG_23870 or EGBHEG_23875 or EGBHEG_25975.

Genes: EGBHEG_14115, EGBHEG_16955, EGBHEG_23870, EGBHEG_23875, EGBHEG_25975